Nucleotide Salvage Pathway in an organism or community that the file does not name
Subsystem of Empty model structure (qLSLab/integrate), a genome-scale metabolic model of an organism or community that the file does not name. It holds 17 reactions and 17 genes.
The model file names no subsystems; reactions are grouped by the subsystem or pathway that their identifiers have in BiGG, VMH, KEGG or MetaCyc, so a group may be only a fragment of its pathway.

- adeninec + PRPPc → AMPc + Ppic in the cytosol. APRT (EC 2.4.2.7, 2.4.2.8), encoded by G_ENSG00000198931 [HGNC:626].
- AMPc + ATPc → 2 ADPc in the cytosol. cAK (EC 2.7.4.3), encoded by G_ENSG00000004455 [HGNC:362] or G_ENSG00000106992 [HGNC:361] or G_ENSG00000140057 [HGNC:20091] or G_ENSG00000154027 [HGNC:365].
- ADPc + dUDPc → ATPc + dUMPc in the cytosol. CMPK2 (EC 2.7.4.13, 2.7.4.4, 2.7.4.9), encoded by G_ENSG00000168393 [HGNC:3061].
- ATPc + GMPc → ADPc + GDPc in the cytosol. GUK1 (EC 2.7.4.8), encoded by G_ENSG00000143774 [HGNC:4693].
- ADPc + CTPc ⇌ ATPc + CDPc in the cytosol. NME2 (EC 2.7.4.6), encoded by G_ENSG00000103024 [HGNC:7851] or G_ENSG00000143156 [HGNC:20461] or G_ENSG00000172113 [HGNC:20567] or (G_ENSG00000239672 [HGNC:7849] and G_ENSG00000243678 [HGNC:7850]).
- ATPc + UMPc → ADPc + UDPc in the cytosol. CMPK1 (EC 2.7.4.14, 2.7.4.22, 2.7.4.4), encoded by G_ENSG00000162368 [HGNC:18170].
- ATPc + UDPc → ADPc + UTPc in the cytosol. NME1 (EC 2.7.4.6), encoded by G_ENSG00000103024 [HGNC:7851] or G_ENSG00000143156 [HGNC:20461] or G_ENSG00000172113 [HGNC:20567] or (G_ENSG00000239672 [HGNC:7849] and G_ENSG00000243678 [HGNC:7850]).
- ATPc + CMPc → ADPc + CDPc in the cytosol. CMPK3 (EC 2.7.4.14, 2.7.4.25), encoded by G_ENSG00000162368 [HGNC:18170].
- adenosinec + ATPc → ADPc + AMPc + Hc in the cytosol. ADK (EC 2.7.1.20, 2.7.1.74), encoded by G_ENSG00000156110 [HGNC:257].
- ATPc + GDPc → ADPc + GTPc in the cytosol. GTPsynth (EC 2.7.4.6), encoded by G_ENSG00000103024 [HGNC:7851] or G_ENSG00000143156 [HGNC:20461] or G_ENSG00000172113 [HGNC:20567] or (G_ENSG00000239672 [HGNC:7849] and G_ENSG00000243678 [HGNC:7850]).
- ATPc + dGDPc → ADPc + dGTPc in the cytosol. dGTPsynth (EC 2.7.4.6), encoded by G_ENSG00000103024 [HGNC:7851] or G_ENSG00000143156 [HGNC:20461] or G_ENSG00000172113 [HGNC:20567] or (G_ENSG00000239672 [HGNC:7849] and G_ENSG00000243678 [HGNC:7850]).
- ATPc + dADPc → ADPc + dATPc in the cytosol. dATPsynth (EC 2.7.4.6), encoded by G_ENSG00000103024 [HGNC:7851] or G_ENSG00000143156 [HGNC:20461] or G_ENSG00000172113 [HGNC:20567] or (G_ENSG00000239672 [HGNC:7849] and G_ENSG00000243678 [HGNC:7850]).
- ATPc + dCDPc → ADPc + dCTPc in the cytosol. dCTPsynth (EC 2.7.4.6), encoded by G_ENSG00000103024 [HGNC:7851] or G_ENSG00000143156 [HGNC:20461] or G_ENSG00000172113 [HGNC:20567] or (G_ENSG00000239672 [HGNC:7849] and G_ENSG00000243678 [HGNC:7850]).
- ATPc + dTMPc → ADPc + dTDPc in the cytosol. dTDPsynth (EC 2.7.4.12, 2.7.4.13, 2.7.4.9), no gene assigned.
- ATPc + dTDPc → ADPc + dTTPc in the cytosol. dTTPsynth (EC 2.7.4.6), encoded by G_ENSG00000103024 [HGNC:7851] or G_ENSG00000143156 [HGNC:20461] or G_ENSG00000172113 [HGNC:20567] or (G_ENSG00000239672 [HGNC:7849] and G_ENSG00000243678 [HGNC:7850]).
- Thymidine + ATPc → dTMPc + ADPc + Hc in the cytosol. Thymidine kinase (ATP:thymidine) (EC 2.7.1.145, 2.7.1.21), encoded by G_ENSG00000166548 [HGNC:11831] or G_ENSG00000167900 [HGNC:11830]. Closed in the default model.
- dUMPc + 5_10methyleneTHFc → dihydrofolatec + dTMPc in the cytosol. TYMS (EC 2.1.1.45), encoded by G_ENSG00000176890 [HGNC:12441].

Genes: G_ENSG00000143774, G_ENSG00000004455, G_ENSG00000106992, G_ENSG00000140057, G_ENSG00000154027, G_ENSG00000162368, G_ENSG00000176890, G_ENSG00000168393, G_ENSG00000103024, G_ENSG00000143156, G_ENSG00000172113, G_ENSG00000239672, G_ENSG00000243678, G_ENSG00000198931, G_ENSG00000156110, G_ENSG00000166548, G_ENSG00000167900